One subsystem of EMBL GEMs Roseburia hominis A2 183, a genome-scale metabolic model of Roseburia hominis A2 183: 15 reactions and 10 genes.
The model file names no subsystems; reactions are grouped by the subsystem or pathway that their identifiers have in BiGG, VMH, KEGG or MetaCyc, so a group may be only a fragment of its pathway.

1. Homoserine O trans acetylase, EC 2.3.1.31
   Acetyl-CoA + L-Homoserine ⇌ CoA + O Acetyl L homoserine  (cytosol)
   Genes: WP_014079922.1 or WP_014079974.1

2. O acetylhomoserine  thiol  lyase, EC 2.5.1.49
   Hydrogen sulfide + O Acetyl L homoserine → Acetate + H+ + L-Homocysteine  (cytosol)
   Genes: WP_014079694.1 or WP_014079974.1 or WP_044024979.1

3. Methionine synthase, EC 2.1.1.13
   5-Methyltetrahydrofolate + L-Homocysteine → H+ + L-Methionine + 5,6,7,8-Tetrahydrofolate  (cytosol)
   Genes: WP_014080364.1

4. Methionine adenosyltransferase, EC 2.5.1.6
   ATP + H2O + L-Methionine → S-Adenosyl-L-methionine + Phosphate + Diphosphate  (cytosol)
   Genes: WP_014078622.1

5. Cytosine 5 methyltransferase, EC 2.1.1.37
   S-Adenosyl-L-methionine + Cytosine ⇌ S-Adenosyl-L-homocysteine + H+ + 5-Methylcytosine  (cytosol)

6. S-adenosylhomocysteine nucleosidase, EC 3.2.2.9
   S-Adenosyl-L-homocysteine + H2O → Adenine + S-Ribosyl-L-homocysteine  (cytosol)
   Genes: WP_014079164.1

7. S-ribosylhomocysteine cleavage enzyme, EC 4.4.1.21
   S-Ribosyl-L-homocysteine → 4,5-dihydroxy-2,3-pentanedione + L-Homocysteine  (cytosol)
   Genes: WP_014079163.1

8. 4,5-dihydroxy-2,3-pentanedione cyclization (spontaneous)
   4,5-dihydroxy-2,3-pentanedione → H2O + 4-hydroxy-5-methyl-3(2H)-furanone  (cytosol)
   Genes: none (spontaneous)

9. Metb1, EC 2.5.1.48
   L-Cysteine + O Acetyl L homoserine → Acetate + L-Cystathionine + H+  (cytosol)
   Genes: WP_044024979.1

10. Cystathionine g lyase, EC 4.4.1.1
   L-Cystathionine + H2O → 2-Oxobutanoate + L-Cysteine + Ammonium  (cytosol)
   Genes: WP_044024979.1

11. O-succinylhomoserine lyase (L-cysteine), EC 2.5.1.48
   L-Cysteine + O-Succinyl-L-homoserine → L-Cystathionine + H+ + Succinate  (cytosol)
   Genes: WP_044024979.1

12. Cystathionine b-lyase, EC 4.4.1.8
   L-Cystathionine + H2O → L-Homocysteine + Ammonium + Pyruvate  (cytosol)
   Genes: WP_014081041.1 or WP_044024979.1 or WP_052298523.1

13. Homoserine O-succinyltransferase, EC 2.3.1.46
   L-Homoserine + Succinyl-CoA → CoA + O-Succinyl-L-homoserine  (cytosol)
   Genes: WP_014079922.1

14. O-succinylhomoserine lyase (H2S), EC 2.5.1.48
   Hydrogen sulfide + O-Succinyl-L-homoserine → H+ + L-Homocysteine + Succinate  (cytosol)
   Genes: WP_014079974.1 or WP_044024979.1

15. O succinylhomoserine lyase  elimination   reversible, EC 4.2.99.9
   H2O + O-Succinyl-L-homoserine → 2-Oxobutanoate + H+ + Ammonium + Succinate  (cytosol)
   Genes: WP_044024979.1

Genes: WP_014079164.1, WP_014079694.1, WP_014079974.1, WP_044024979.1, WP_014081041.1, WP_052298523.1, WP_014079922.1, WP_014078622.1, WP_014080364.1, WP_014079163.1

Subsystem: Methionine Metabolism